# Other glycan degradation - Xanthomonas oryzae pv. oryzae PXO86
KEGG pathway xoy00511
Organism: Xanthomonas oryzae pv. oryzae PXO86 (Prokaryotes > Bacteria > other Gammaproteobacteria > Xanthomonas)
Derived from the reference map by orthology, which does not show that the pathway is active here.
Class: Metabolism > Glycan biosynthesis and metabolism

Genes:
* AZ54_15330: beta-galactosidase [K01190; EC 3.2.1.23]
* AZ54_15605: beta-hexosaminidase [K12373; EC 3.2.1.52]
* AZ54_15610: beta-mannosidase [K01192; EC 3.2.1.25]
* AZ54_15595: alpha-L-fucosidase [K01206; EC 3.2.1.51]
* AZ54_15340: alpha-L-fucosidase [K01206; EC 3.2.1.51]
* AZ54_15710: N(4)-(beta-N-acetylglucosaminyl)-L-asparaginase [K01444; EC 3.5.1.26]
